Phospholipid Biosynthesis CL(17:0cycw7/10:0(3-OH)/10:0/10:0) (SMP0122167, PW123475)

Organism: Pseudomonas aeruginosa
Category: Metabolite Pathway / Metabolic
Propagated by homology from SMP0001979

Summary
Phospholipids are membrane components in P. aeruginosa. All phospholipids contain sn-glycerol-3-phosphate esterified with fatty acids at the sn-1 and sn-2 positions. The reaction starts from a glycerone phosphate (dihydroxyacetone phosphate) produced in glycolysis. The glycerone phosphate is transformed into an sn-glycerol 3-phosphate (glycerol 3 phosphate) by NADPH-driven glycerol-3-phosphate dehydrogenase. sn-Glycerol 3-phosphate is transformed to a 1-acyl-sn-glycerol 3-phosphate (lysophosphatidic acid). This can be achieved by an sn-glycerol-3-phosphate acyltransferase that interacts either with a long-chain acyl-CoA or with an acyl-[acp]. The 1-acyl-sn-glycerol 3-phosphate is transformed into a 1,2-diacyl-sn-glycerol 3-phosphate (phosphatidic acid) through a 1-acylglycerol-3-phosphate O-acyltransferase. This compound is then converted into a CPD-diacylglycerol through a CTP phosphatidate cytididyltransferase. CPD-diacylglycerol can be transformed either into an L-1-phosphatidylserine or an L-1-phosphatidylglycerol-phosphate through a phosphatidylserine synthase or a phosphatidylglycerophosphate synthase, respectively. The L-1-phosphatidylserine transforms into L-1-phosphatidylethanolamine through a phosphatidylserine decarboxylase. On the other hand, L-1-phosphatidylglycerol-phosphate gets transformed into an L-1-phosphatidyl-glycerol through a phosphatidylglycerophosphatase. These 2 products combine to produce a cardiolipin and an ethanolamine. The L-1 phosphatidyl-glycerol can also interact with cardiolipin synthase resulting in a glycerol and a cardiolipin.

Reactions
1. Dihydroxyacetone phosphate + Hydrogen Ion + NADPH => NADP + Glycerol 3-phosphate; enzyme: glycerol-3-phosphate dehydrogenase (aerobic); EC 1.1.1.94
2. 9,10-Methylenehexadecanoyl-CoA + Glycerol 3-phosphate => Coenzyme A + LPA(17:0cycw7/0:0); enzyme: Glycerol-3-phosphate acyltransferase (plsB)
3. LPA(17:0cycw7/0:0) + acyl-[acp] => PA(17:0cycw7/10:0(3-OH)) + a holo-[acyl-carrier protein]; EC 2.3.1.51
4. PA(17:0cycw7/10:0(3-OH)) + Cytidine triphosphate + Hydrogen Ion => Pyrophosphate + CDP-DG(17:0cycw7/10:0(3-OH))
5. L-Serine + CDP-DG(17:0cycw7/10:0(3-OH)) => Cytidine monophosphate + Hydrogen Ion + PS(17:0cycw7/10:0(3-OH))
6. Hydrogen Ion + PS(17:0cycw7/10:0(3-OH)) => Carbon dioxide + PE(17:0cycw7/10:0(3-OH)); enzyme: Phosphatidylserine decarboxylase proenzyme (psd)
7. LPA(17:0cycw7/0:0) + 3-Hydroxydecanoyl-CoA => Coenzyme A + PA(17:0cycw7/10:0(3-OH))
8. acyl-[acp] + Glycerol 3-phosphate => LPA(17:0cycw7/0:0) + a holo-[acyl-carrier protein]; enzyme: Glycerol-3-phosphate acyltransferase (plsB); EC 2.3.1.15
9. CDP-DG(10:0/10:0) + Glycerol 3-phosphate => Cytidine monophosphate + PGP(10:0/10:0) + Hydrogen Ion; EC 2.7.8.5
10. PGP(10:0/10:0) + Water => PG(10:0/10:0) + Phosphate; enzyme: phosphatidylglycerophosphatase
11. PG(10:0/10:0) + PG(17:0cycw7/10:0(3-OH)) => Glycerol + CL(17:0cycw7/10:0(3-OH)/10:0/10:0); enzyme: cardiolipin synthase (clsA); EC 2.7.8.-
12. PG(10:0/10:0) + PE(17:0cycw7/10:0(3-OH)) => Ethanolamine + CL(17:0cycw7/10:0(3-OH)/10:0/10:0)

Linked pathways
Glycolysis and Pyruvate Dehydrogenase (SMP0000807) via Dihydroxyacetone phosphate

Proteins
Cardiolipin synthase A (clsA, B7V5T6); acyl-[acp]; Phosphatidylserine decarboxylase proenzyme (psd, A6VD70); Glycerol-3-phosphate acyltransferase (plsB, B7V2U0)

Metabolites
3-Hydroxydecanoyl-CoA; 9,10-Methylenehexadecanoyl-CoA; CDP-DG(10:0/10:0); CDP-DG(17:0cycw7/10:0(3-OH)); CL(17:0cycw7/10:0(3-OH)/10:0/10:0); Carbon dioxide; Coenzyme A; Cytidine monophosphate; Cytidine triphosphate; Dihydroxyacetone phosphate; Ethanolamine; Glycerol; Glycerol 3-phosphate; Hydrogen Ion; L-Serine; LPA(17:0cycw7/0:0); NADP; NADPH; PA(17:0cycw7/10:0(3-OH)); PE(17:0cycw7/10:0(3-OH)); PG(10:0/10:0); PG(17:0cycw7/10:0(3-OH)); PGP(10:0/10:0); PS(17:0cycw7/10:0(3-OH)); Phosphate; Pyrophosphate; Water; a holo-[acyl-carrier protein]

References
PMID 17038190, PMID 28767643, PMID 8654980, PMID 10984043, PMID 19047519